Pyrimidine metabolism - Salmonella enterica subsp. enterica serovar Typhimurium var. 5- CFSAN001921
KEGG pathway setc00240
Organism: Salmonella enterica subsp. enterica serovar Typhimurium var. 5- CFSAN001921 (Prokaryotes > Bacteria > Enterobacteria > Salmonella)
The steps and any description are KEGG's general ones. This genome's genes are matched to them by orthology.
Class: Metabolism > Nucleotide metabolism

De novo pyrimidine biosynthesis, glutamine (+ PRPP) => UMP (module M00051, complete in this genome)
Step 1: L-Glutamine => Carbamoyl phosphate. 2 ATP + L-Glutamine + HCO3- + H2O <=> 2 ADP + Orthophosphate + L-Glutamate + Carbamoyl phosphate (R00575, EC 6.3.5.5). Catalysed by carbamoyl-phosphate synthase large subunit: carB (CFSAN001921_17085); carbamoyl-phosphate synthase small subunit: CFSAN001921_17090.
Step 2: Carbamoyl phosphate => N-Carbamoyl-L-aspartate. Carbamoyl phosphate + L-Aspartate <=> Orthophosphate + N-Carbamoyl-L-aspartate (R01397, EC 2.1.3.2). Catalysed by aspartate carbamoyltransferase catalytic subunit: CFSAN001921_18120; aspartate carbamoyltransferase regulatory subunit: CFSAN001921_18125.
Step 3: N-Carbamoyl-L-aspartate <=> (S)-Dihydroorotate. (S)-Dihydroorotate + H2O <=> N-Carbamoyl-L-aspartate (R01993, EC 3.5.2.3). Catalysed by dihydroorotase: CFSAN001921_18190, CFSAN001921_11360.
Step 4: (S)-Dihydroorotate <=> Orotate. (S)-Dihydroorotate + Quinone <=> Orotate + Hydroquinone (R01868, EC 1.3.5.2). Catalysed by dihydroorotate dehydrogenase: CFSAN001921_11875.
Step 5: Orotate + 5-Phospho-alpha-D-ribose 1-diphosphate <=> Orotidine 5'-phosphate. Orotidine 5'-phosphate + Diphosphate <=> Orotate + 5-Phospho-alpha-D-ribose 1-diphosphate (R01870, EC 2.4.2.10). Catalysed by orotate phosphoribosyltransferase: pyrE (CFSAN001921_21780).
Step 6: Orotidine 5'-phosphate => UMP. Orotidine 5'-phosphate <=> UMP + CO2 (R00965, EC 4.1.1.23). Catalysed by orotidine-5'-phosphate decarboxylase: CFSAN001921_08555.

Pyrimidine deoxyribonucleotide biosynthesis, UDP => dTTP (module M00938, complete in this genome)
Step 1: UDP => dUDP. dUDP + Thioredoxin disulfide + H2O <=> Thioredoxin + UDP (R02018, EC 1.17.4.1). Catalysed by ribonucleoside-diphosphate reductase alpha chain: CFSAN001921_05410, CFSAN001921_03040; ribonucleoside-diphosphate reductase beta chain: CFSAN001921_05405, CFSAN001921_03035.
Step 2: dUDP <=> dUTP. ATP + dUDP <=> ADP + dUTP (R02331, EC 2.7.4.6). Catalysed by nucleoside-diphosphate kinase: CFSAN001921_04140.
Step 3: dUTP => dUMP. dUTP + H2O <=> dUMP + Diphosphate (R02100, EC 3.6.1.23). Catalysed by dUTP diphosphatase: CFSAN001921_21790.
Step 4: dUMP => dTMP. dUMP + 5,10-Methylenetetrahydrofolate <=> Dihydrofolate + dTMP (R02101, EC 2.1.1.45). Catalysed by thymidylate synthase: CFSAN001921_02060.
Step 5: dTMP => dTDP. ATP + dTMP <=> ADP + dTDP (R02094, EC 2.7.4.9). Catalysed by dTMP kinase: CFSAN001921_11175.
Step 6: dTDP <=> dTTP. ATP + dTDP <=> ADP + dTTP (R02093, EC 2.7.4.6). Catalysed by nucleoside-diphosphate kinase: CFSAN001921_04140.

Pyrimidine ribonucleotide biosynthesis, UMP => UDP/UTP,CDP/CTP (module M00052, complete in this genome)
Step 1: UMP <=> UDP. ATP + UMP <=> ADP + UDP (R00158, EC 2.7.4.22). Catalysed by uridylate kinase: CFSAN001921_16315.
Step 2: UDP <=> UTP. ATP + UDP <=> ADP + UTP (R00156, EC 2.7.4.6). Catalysed by nucleoside-diphosphate kinase: CFSAN001921_04140.
Step 3: UTP => CTP. ATP + UTP + Ammonia <=> ADP + Orthophosphate + CTP (R00571, EC 6.3.4.2). Catalysed by CTP synthase: pyrG (CFSAN001921_02310). Alternatively: ATP + UTP + L-Glutamine + H2O <=> ADP + Orthophosphate + CTP + L-Glutamate (R00573, EC 6.3.4.2). Catalysed by CTP synthase: pyrG.
Step 4: CTP <=> CDP. ATP + CDP <=> ADP + CTP (R00570, EC 2.7.4.6). Catalysed by nucleoside-diphosphate kinase: CFSAN001921_04140.

Deoxyribonucleotide biosynthesis, ADP/GDP/CDP/UDP => dATP/dGTP/dCTP/dUTP (module M00053, complete in this genome)
Step 1: ADP => dADP. dADP + Thioredoxin disulfide + H2O <=> Thioredoxin + ADP (R02017, EC 1.17.4.1). Catalysed by ribonucleoside-diphosphate reductase alpha chain: CFSAN001921_05410, CFSAN001921_03040; ribonucleoside-diphosphate reductase beta chain: CFSAN001921_05405, CFSAN001921_03035.
Step 2: dADP => dATP. ATP + dADP <=> ADP + dATP (R01137, EC 2.7.4.6). Catalysed by nucleoside-diphosphate kinase: CFSAN001921_04140.
Step 3: New starting compound: GDP => dGDP. dGDP + Thioredoxin disulfide + H2O <=> GDP + Thioredoxin (R02019, EC 1.17.4.1). Catalysed by ribonucleoside-diphosphate reductase alpha chain: CFSAN001921_05410, CFSAN001921_03040; ribonucleoside-diphosphate reductase beta chain: CFSAN001921_05405, CFSAN001921_03035.
Step 4: dGDP => dGTP. ATP + dGDP <=> ADP + dGTP (R01857, EC 2.7.4.6). Catalysed by nucleoside-diphosphate kinase: CFSAN001921_04140.
Step 5: New starting compound: CDP => dCDP. dCDP + Thioredoxin disulfide + H2O <=> Thioredoxin + CDP (R02024, EC 1.17.4.1). Catalysed by ribonucleoside-diphosphate reductase alpha chain: CFSAN001921_05410, CFSAN001921_03040; ribonucleoside-diphosphate reductase beta chain: CFSAN001921_05405, CFSAN001921_03035.
Step 6: dCDP <=> dCTP. ATP + dCDP <=> ADP + dCTP (R02326, EC 2.7.4.6). Catalysed by nucleoside-diphosphate kinase: CFSAN001921_04140.
Step 7: New starting compound: UDP => dUDP. Reaction R02018 (CFSAN001921_05410, CFSAN001921_03040, CFSAN001921_05405, CFSAN001921_03035), as in step 1 of module M00938.
Step 8: dUDP <=> dUTP. Reaction R02331 (CFSAN001921_04140), as in step 2 of module M00938.

Further reactions
Uracil <=> 5,6-Dihydrouracil. 5,6-Dihydrouracil + NAD+ <=> Uracil + NADH + H+ (R00977, EC 1.3.1.1). Catalysed by dihydropyrimidine dehydrogenase (NAD+) subunit PreT: CFSAN001921_05855; dihydropyrimidine dehydrogenase (NAD+) subunit PreA: CFSAN001921_05850.
Thymine <=> (R)-5,6-Dihydrothymine. (R)-5,6-Dihydrothymine + NAD+ <=> Thymine + NADH + H+ (R11026, EC 1.3.1.1). Catalysed by dihydropyrimidine dehydrogenase (NAD+) subunit PreT: CFSAN001921_05855; dihydropyrimidine dehydrogenase (NAD+) subunit PreA: CFSAN001921_05850.
3-Oxopropanoate => 3-Hydroxypropanoate. 3-Hydroxypropanoate + NADP+ <=> 3-Oxopropanoate + NADPH + H+ (R09289, EC 1.1.1.-). Catalysed by 3-hydroxy acid dehydrogenase / malonic semialdehyde reductase: CFSAN001921_09570.
Uracil => UMP. UMP + Diphosphate <=> Uracil + 5-Phospho-alpha-D-ribose 1-diphosphate (R00966, EC 2.4.2.9). Catalysed by uracil phosphoribosyltransferase: upp (CFSAN001921_04275).
UMP => Uridine. UMP + H2O <=> Uridine + Orthophosphate (R00963, EC 3.1.3.5, 3.1.3.-). Catalysed by 5'-nucleotidase: CFSAN001921_13625; 5'/3'-nucleotidase: surE (CFSAN001921_02440); pyrimidine 5'-nucleotidase: CFSAN001921_17630; 5'-nucleotidase / UDP-sugar diphosphatase: ushA (CFSAN001921_14560).
Uridine => UMP. ATP + Uridine <=> ADP + UMP (R00964, EC 2.7.1.48). Catalysed by uridine kinase: CFSAN001921_06170.
UMP => Uracil. UMP + H2O <=> Uracil + D-Ribose 5-phosphate (R12955, EC 3.2.2.10). Catalysed by pyrimidine/purine-5'-nucleotide nucleosidase: CFSAN001921_02225.
Uridine => UMP. UTP + Uridine <=> UDP + UMP (R00967). Catalysed by uridine kinase: CFSAN001921_06170.
Uridine => UMP. GTP + Uridine <=> GDP + UMP (R00968, EC 2.7.1.48). Catalysed by uridine kinase: CFSAN001921_06170.
Uridine => UMP. ITP + Uridine <=> IDP + UMP (R00970). Catalysed by uridine kinase: CFSAN001921_06170.
Uridine => Uracil. Uridine + H2O <=> Uracil + D-Ribose (R01080, EC 3.2.2.3, 3.2.2.8). Catalysed by pyrimidine-specific ribonucleoside hydrolase: rihA (CFSAN001921_13725); non-specific riboncleoside hydrolase: CFSAN001921_17165.
Uridine <=> Uracil. Uridine + Orthophosphate <=> Uracil + alpha-D-Ribose 1-phosphate (R01876, EC 2.4.2.2, 2.4.2.3). Catalysed by uridine phosphorylase: CFSAN001921_20585; purine/pyrimidine-nucleoside phosphorylase: CFSAN001921_15085.
Uridine => UMP. dGTP + Uridine <=> dGDP + UMP (R01880). Catalysed by uridine kinase: CFSAN001921_06170.
Uridine => UMP. dTTP + Uridine <=> dTDP + UMP (R02097). Catalysed by uridine kinase: CFSAN001921_06170.
Uridine => UMP. dCTP + Uridine <=> dCDP + UMP (R02327). Catalysed by uridine kinase: CFSAN001921_06170.
Uridine => UMP. dUTP + Uridine <=> dUDP + UMP (R02332). Catalysed by uridine kinase: CFSAN001921_06170.
dUMP => dUDP. ATP + dUMP <=> ADP + dUDP (R02098, EC 2.7.4.9). Catalysed by dTMP kinase: CFSAN001921_11175.
dUMP => Deoxyuridine. dUMP + H2O <=> Deoxyuridine + Orthophosphate (R02102, EC 3.1.3.5, 3.1.3.89, 3.1.3.-). Catalysed by 5'-nucleotidase: CFSAN001921_13625; 5'/3'-nucleotidase: surE; 5'-nucleotidase: CFSAN001921_06830; 5'-deoxynucleotidase: CFSAN001921_05135; pyrimidine 5'-nucleotidase: CFSAN001921_17630; 5'-nucleotidase / UDP-sugar diphosphatase: ushA.
Deoxyuridine => dUMP. ATP + Deoxyuridine <=> ADP + dUMP (R02099, EC 2.7.1.21). Catalysed by thymidine kinase: CFSAN001921_08335.
Deoxyuridine <=> Uracil. Deoxyuridine + Orthophosphate <=> Uracil + 2-Deoxy-D-ribose 1-phosphate (R02484, EC 2.4.2.3, 2.4.2.4). Catalysed by uridine phosphorylase: CFSAN001921_20585; thymidine phosphorylase: CFSAN001921_17585.
dTMP => Thymidine. dTMP + H2O <=> Thymidine + Orthophosphate (R01569, EC 3.1.3.5, 3.1.3.89, 3.1.3.-). Catalysed by 5'-nucleotidase: CFSAN001921_13625; 5'/3'-nucleotidase: surE; 5'-nucleotidase: CFSAN001921_06830; 5'-deoxynucleotidase: CFSAN001921_05135; pyrimidine 5'-nucleotidase: CFSAN001921_17630; 5'-nucleotidase / UDP-sugar diphosphatase: ushA.
Thymidine => dTMP. ATP + Thymidine <=> ADP + dTMP (R01567, EC 2.7.1.21). Catalysed by thymidine kinase: CFSAN001921_08335.
dTMP => Thymine. dTMP + H2O <=> Thymine + 2-Deoxy-D-ribose 1-phosphate (R12956, EC 3.2.2.10). Catalysed by pyrimidine/purine-5'-nucleotide nucleosidase: CFSAN001921_02225.
Thymidine <=> Thymine + 2-Deoxy-D-ribose 1-phosphate. Thymidine + Orthophosphate <=> Thymine + 2-Deoxy-D-ribose 1-phosphate (R01570, EC 2.4.2.2, 2.4.2.4). Catalysed by thymidine phosphorylase: CFSAN001921_17585; purine/pyrimidine-nucleoside phosphorylase: CFSAN001921_15085.
dTTP => dTMP. dTTP + H2O <=> dTMP + Diphosphate (R11323, EC 3.6.1.9, 3.6.1.-). Catalysed by nucleoside triphosphate diphosphatase: mazG (CFSAN001921_02305); nucleoside triphosphate pyrophosphatase: CFSAN001921_00130.
UTP => UMP. UTP + H2O <=> UMP + Diphosphate (R00662, EC 3.6.1.9, 3.6.1.-). Catalysed by nucleoside triphosphate diphosphatase: mazG; nucleoside triphosphate pyrophosphatase: CFSAN001921_00130; UTP pyrophosphatase: CFSAN001921_00900.
UTP => dUTP. UTP + Formate <=> dUTP + CO2 + H2O (R11635, EC 1.1.98.6). Catalysed by ribonucleoside-triphosphate reductase (formate): CFSAN001921_18155.
CTP => CMP. CTP + H2O <=> CMP + Diphosphate (R00515, EC 3.6.1.65, 3.6.1.9, 3.6.1.-). Catalysed by nucleoside triphosphate diphosphatase: mazG; nucleoside triphosphate pyrophosphatase: CFSAN001921_00130; (d)CTP diphosphatase: CFSAN001921_10650.
CMP => Cytosine. CMP + H2O <=> Cytosine + D-Ribose 5-phosphate (R00510, EC 3.2.2.10). Catalysed by pyrimidine/purine-5'-nucleotide nucleosidase: CFSAN001921_02225.
Cytosine => Uracil. Cytosine + H2O <=> Uracil + Ammonia (R00974, EC 3.5.4.1). Catalysed by cytosine/creatinine deaminase: CFSAN001921_00320.
Cytosine <=> Cytidine. Cytidine + Orthophosphate <=> Cytosine + alpha-D-Ribose 1-phosphate (R02296, EC 2.4.2.2). Catalysed by purine/pyrimidine-nucleoside phosphorylase: CFSAN001921_15085.
Cytidine => CMP. ATP + Cytidine <=> ADP + CMP (R00513, EC 2.7.1.48). Catalysed by uridine kinase: CFSAN001921_06170.
CMP => Cytidine. CMP + H2O <=> Cytidine + Orthophosphate (R00511, EC 3.1.3.5, 3.1.3.-). Catalysed by 5'-nucleotidase: CFSAN001921_13625; 5'/3'-nucleotidase: surE; pyrimidine 5'-nucleotidase: CFSAN001921_17630; 5'-nucleotidase / UDP-sugar diphosphatase: ushA.
Cytidine => CMP. UTP + Cytidine <=> UDP + CMP (R00516). Catalysed by uridine kinase: CFSAN001921_06170.
CMP <=> CDP. ATP + CMP <=> ADP + CDP (R00512, EC 2.7.4.25). Catalysed by CMP/dCMP kinase: cmk (CFSAN001921_12305).
dCTP => dCMP. dCTP + H2O <=> dCMP + Diphosphate (R01668, EC 3.6.1.65). Catalysed by (d)CTP diphosphatase: CFSAN001921_10650.
dCMP => Deoxycytidine. dCMP + H2O <=> Deoxycytidine + Orthophosphate (R01664, EC 3.1.3.5, 3.1.3.89, 3.1.3.-). Catalysed by 5'-nucleotidase: CFSAN001921_13625; 5'/3'-nucleotidase: surE; 5'-nucleotidase: CFSAN001921_06830; 5'-deoxynucleotidase: CFSAN001921_05135; pyrimidine 5'-nucleotidase: CFSAN001921_17630; 5'-nucleotidase / UDP-sugar diphosphatase: ushA.
dCMP <=> dCDP. ATP + dCMP <=> ADP + dCDP (R01665, EC 2.7.4.25). Catalysed by CMP/dCMP kinase: cmk.
2'-Deoxy-5-hydroxymethylcytidine-5'-diphosphate => 2'-Deoxy-5-hydroxymethylcytidine-5'-triphosphate. 2'-Deoxy-5-hydroxymethylcytidine-5'-diphosphate + ATP <=> 2'-Deoxy-5-hydroxymethylcytidine-5'-triphosphate + ADP (R00139, EC 2.7.4.6). Catalysed by nucleoside-diphosphate kinase: CFSAN001921_04140.
Deoxycytidine => Deoxyuridine. Deoxycytidine + H2O <=> Deoxyuridine + Ammonia (R02485, EC 3.5.4.5). Catalysed by cytidine deaminase: CFSAN001921_05870.
dCTP => dUTP. dCTP + H2O <=> dUTP + Ammonia (R02325, EC 3.5.4.13). Catalysed by dCTP deaminase: CFSAN001921_06175.
Cytidine => CMP. GTP + Cytidine <=> GDP + CMP (R00517, EC 2.7.1.48). Catalysed by uridine kinase: CFSAN001921_06170.
Cytidine => CMP. dATP + Cytidine <=> dADP + CMP (R01548). Catalysed by uridine kinase: CFSAN001921_06170.
Cytidine => Uridine. Cytidine + H2O <=> Uridine + Ammonia (R01878, EC 3.5.4.5). Catalysed by cytidine deaminase: CFSAN001921_05870.
Cytidine => CMP. dGTP + Cytidine <=> dGDP + CMP (R02091). Catalysed by uridine kinase: CFSAN001921_06170.
Cytidine => Cytosine. Cytidine + H2O <=> Cytosine + D-Ribose (R02137, EC 3.2.2.8). Catalysed by pyrimidine-specific ribonucleoside hydrolase: rihA; non-specific riboncleoside hydrolase: CFSAN001921_17165.
Cytidine => CMP. dCTP + Cytidine <=> dCDP + CMP (R02371). Catalysed by uridine kinase: CFSAN001921_06170.
Cytidine => CMP. dUTP + Cytidine <=> dUDP + CMP (R02372). Catalysed by uridine kinase: CFSAN001921_06170.
CTP => dCTP. CTP + Formate <=> dCTP + CO2 + H2O (R11636, EC 1.1.98.6). Catalysed by ribonucleoside-triphosphate reductase (formate): CFSAN001921_18155.
5-Methylcytosine => Thymine. 5-Methylcytosine + H2O <=> Thymine + Ammonia (R01411, EC 3.5.4.1). Catalysed by cytosine/creatinine deaminase: CFSAN001921_00320.
2',3'-Cyclic UMP => 3'-UMP. 2',3'-Cyclic UMP + H2O <=> 3'-UMP (R03538, EC 3.1.4.16). Catalysed by 2',3'-cyclic-nucleotide 2'-phosphodiesterase / 3'-nucleotidase: cpdB (CFSAN001921_18395).
3'-UMP => Uridine. 3'-UMP + H2O <=> Uridine + Orthophosphate (R01877, EC 3.1.3.6). Catalysed by 2',3'-cyclic-nucleotide 2'-phosphodiesterase / 3'-nucleotidase: cpdB; 5'/3'-nucleotidase: surE.
2',3'-Cyclic CMP => 3'-CMP. 2',3'-Cyclic CMP + H2O <=> 3'-CMP (R03929, EC 3.1.4.16). Catalysed by 2',3'-cyclic-nucleotide 2'-phosphodiesterase / 3'-nucleotidase: cpdB.
3'-CMP => Cytidine. 3'-CMP + H2O <=> Cytidine + Orthophosphate (R02370, EC 3.1.3.6). Catalysed by 2',3'-cyclic-nucleotide 2'-phosphodiesterase / 3'-nucleotidase: cpdB; 5'/3'-nucleotidase: surE.

Modules complete in this genome
De novo pyrimidine biosynthesis, glutamine (+ PRPP) => UMP (M00051)
Pyrimidine ribonucleotide biosynthesis, UMP => UDP/UTP,CDP/CTP (M00052)
Deoxyribonucleotide biosynthesis, ADP/GDP/CDP/UDP => dATP/dGTP/dCTP/dUTP (M00053)
Pyrimidine deoxyribonucleotide biosynthesis, UDP => dTTP (M00938)
